catecholamine biosynthesis in an organism or community that the file does not name
Subsystem of Mergem of draft translated to metanetx (mergem v1.1.0) (natJimenez/eukaryo_methods), a genome-scale metabolic model of an organism or community that the file does not name. It holds 4 reactions and 9 genes.
The model file names no subsystems; reactions are grouped by the subsystem or pathway that their identifiers have in BiGG, VMH, KEGG or MetaCyc, so a group may be only a fragment of its pathway.

- L-tyrosine + oxygen + (6R)-L-erythro-5,6,7,8-tetrahydrobiopterin => (6R)-4a-hydroxy-tetrahydrobiopterin + L-dopa in the cytosol. tyrosine 3-monooxygenase, encoded by gp_EGW__ZERO____EIGHT____FOUR____SEVEN____SIX______FOUR____SIX______ONE__.
- H+ + L-dopa => dopamine + CO2 in the cytosol. dopa decarboxylase, encoded by gp_EGW__ZERO____SEVEN____SEVEN____THREE____ZERO______FOUR____SIX______ONE__ or gp_EGW__ZERO____FOUR____NINE____NINE____FIVE______FOUR____SIX______ONE__ or gp_EGW__ZERO____NINE____FOUR____FOUR____THREE______FOUR____SIX______ONE__.
- dopamine + oxygen + 2 L-ascorbate + 2 H+ => H2O + 2 monodehydroascorbate radical + (R)-noradrenaline in the cytosol. dopamine β-monooxygenase, encoded by gp_EGW__ZERO____EIGHT____EIGHT____FOUR____SEVEN______FOUR____SIX______ONE__ or gp_EGW__ZERO____SEVEN____EIGHT____THREE____SEVEN______FOUR____SIX______ONE__ or gp_EGW__ZERO____EIGHT____NINE____EIGHT____THREE______FOUR____SIX______ONE__ or gp_EGV__NINE____ONE____FOUR____TWO____ONE______FOUR____SIX______ONE__.
- S-adenosyl-L-methionine + (R)-noradrenaline => H+ + S-adenosyl-L-homocysteine + (R)-adrenaline in the cytosol. noradrenaline N-methyltransferase, encoded by gp_EGW__ZERO____FIVE____TWO____NINE____SIX______FOUR____SIX______ONE__.